Atrazine degradation in Ligilactobacillus salivarius
Subsystem of Lactobacillus salivarius strain AH43324 (Tjmoutinho/Lactobacillus), a genome-scale metabolic model of Ligilactobacillus salivarius. It holds 4 reactions and 3 genes.
The model file names no subsystems; reactions are grouped by the subsystem or pathway that their identifiers have in BiGG, VMH, KEGG or MetaCyc, so a group may be only a fragment of its pathway.

1. rxn04779 (rxn04779_c), EC 3.5.4.-
   H2O + H+ + Cyromazine ⇌ NH3 + N-Cyclopropylammeline  (cytosol)
   Genes: 1624__SBML_DOTFSBML_DOT__peg_._588

2. rxn04780 (rxn04780_c), EC 3.5.4.-
   H2O + H+ + N-Cyclopropylammeline ⇌ NH3 + N-Cyclopropylammelide  (cytosol)
   Genes: 1624__SBML_DOTFSBML_DOT__peg_._588

3. rxn04781 (rxn04781_c), EC 3.5.4.-
   H2O + H+ + N-Cyclopropylammelide ⇌ Cyanuric acid + Cyclopropylamine  (cytosol)
   Genes: 1624__SBML_DOTFSBML_DOT__peg_._588

4. biuret amidohydrolase (rxn03849_c), EC 3.5.1.84
   H2O + Biuret ⇌ NH3 + Allophanate  (cytosol)
   Genes: 1624__SBML_DOTFSBML_DOT__peg_._214 or 1624__SBML_DOTFSBML_DOT__peg_._558